504 (emmaatlls/git_repository_emma): Lysine metabolism
Organism: an organism or community that the file does not name
10 reactions and 9 genes.
The model file names no subsystems; reactions are grouped by the subsystem or pathway that their identifiers have in BiGG, VMH, KEGG or MetaCyc, so a group may be only a fragment of its pathway.

- L 2 Aminoadipate 6 semialdehyde + H2O + NAD+ => L 2 Aminoadipate + 2 H+ + NADH in the cytosol. L-aminoadipate-semialdehyde dehydrogenase (NADH) (EC 1.2.1.31), no gene assigned.
- 2 Oxoadipate + L-Glutamate <=> L 2 Aminoadipate + 2-Oxoglutarate in the cytosol. 2 aminoadipate transaminase (EC 2.6.1.39), encoded by BJFLDI_01700 or BJFLDI_02928 or BJFLDI_03728.
- 5-Aminopentanoate + 2-Oxoglutarate <=> L-Glutamate + 5-Oxopentanoate in the cytosol. 5-aminopentanoate:2-oxoglutarate aminotransferase (EC 2.6.1.48), no gene assigned.
- H2O + NAD+ + 5-Oxopentanoate <=> Glutarate + 2 H+ + NADH in the cytosol. Glutarate-semialdehyde:NAD+ oxidoreductase (EC 1.2.1.20), encoded by BJFLDI_01886.
- ATP + CoA + Glutarate => ADP + Glutaryl-CoA mitochondria + Phosphate in the cytosol. Glutaryl-CoA synthetase (EC 6.2.1.6), no gene assigned.
- S-Glutaryldihydrolipoamide + CoA <=> Dihydrolipoamide + Glutaryl-CoA mitochondria in the cytosol. Glutaryl CoAdihydrolipoamide S succinyltransferase (EC 2.3.1.61), encoded by BJFLDI_00757 or BJFLDI_00758.
- FAD + Glutaryl-CoA mitochondria + H+ => Crotonoyl-CoA + CO2 + FADH2 in the cytosol. Glutaryl-CoA dehydrogenase (citosol) (EC 1.3.8.6, 1.3.99.7), encoded by BJFLDI_01816.
- FAD + H2O + D-Lysine => 6-Amino-2-oxohexanoate + FADH2 + Ammonium in the cytosol. D Amino acid dehydrogenase, encoded by BJFLDI_03152 or BJFLDI_04991.
- D-Lysine + Pyruvate <=> 6-Amino-2-oxohexanoate + D-Alanine in the cytosol. D Lysinepyruvate aminotransferase, no gene assigned.
- 2 Oxoadipate + H+ + Lipoamide => S-Glutaryldihydrolipoamide + CO2 in the cytosol. 2 Oxoadipatelipoamde 2 oxidoreductase decarboxylating and acceptor succinylating (EC 1.2.4.2), encoded by BJFLDI_00757.